AGORA2 Streptococcus mutans NLML4: Exchange/demand reaction
Organism: Streptococcus mutans NLML4
169 reactions and 124 genes.

- ATP + H2O -> ADP + H+ + phosphate in the cytosol. Demand for ATP, Cytosolic, no gene assigned.
- -> DNA replication in the cytosol. DNA replication, encoded by (SMU69_RS09155 or WP_012997759.1) and SMU69_RS06005 and unknown gene and SMU69_RS03680 and (WP_002285804.1 or SMU69_RS06690) and SMU69_RS01055 and (SMU69_RS07440 or WP_002263167.1) and (WP_032527628.1 or SMU69_RS0109540) and SMU69_RS06210 and (SMU69_RS04675 or dnaA [WP_002262648.1]) and SMU69_RS05860 and SMU69_RS07885 and SMU69_RS08530 and unknown gene and (WP_002271040.1 or SMU69_RS02275) and SMU69_RS03695 and (I6L88_RS00510 [WP_002261867.1] or SMU69_RS00940 or WP_002269471.1) and SMU69_RS08890 and SMU69_RS08815 and SMU69_RS08140 and SMU69_RS03065 and SMU69_RS04670 and (SMU69_RS02280 or WP_002262562.1).
- -> Protein biosynthesis in the cytosol. Protein biosynthesis, encoded by SMU69_RS01385 and SMU69_RS09365 and SMU69_RS05115 and (SMU69_RS08015 or SMU69_RS01165 or SMU69_RS02690) and SMU69_RS00945 and SMU69_RS09325 and SMU69_RS07395 and SMU69_RS01190 and SMU69_RS03995 and SMU69_RS06770 and SMU69_RS02485 and SMU69_RS09435 and (SMU69_RS04625 or WP_002277946.1) and SMU69_RS03990 and SMU69_RS00780 and SMU69_RS00900 and (SMU69_RS07880 or WP_002285777.1) and SMU69_RS09355 and SMU69_RS08630 and SMU69_RS04730 and SMU69_RS09315 and SMU69_RS08650 and SMU69_RS02020 and SMU69_RS08285 and SMU69_RS05630 and SMU69_RS09345 and SMU69_RS05105 and SMU69_RS09400 and SMU69_RS06760 and SMU69_RS09390 and SMU69_RS09440 and SMU69_RS06010 and SMU69_RS05680 and SMU69_RS09320 and SMU69_RS09410 and SMU69_RS09395 and SMU69_RS08130 and SMU69_RS08185 and SMU69_RS02695 and unknown gene and SMU69_RS03100 and SMU69_RS06490 and SMU69_RS09090 and SMU69_RS00785 and SMU69_RS07505 and SMU69_RS09360 and SMU69_RS08270 and SMU69_RS09380 and SMU69_RS09335 and SMU69_RS09385 and SMU69_RS04950 and SMU69_RS06765 and SMU69_RS09340 and SMU69_RS09445 and SMU69_RS01045 and SMU69_RS03165 and SMU69_RS09415 and SMU69_RS08705 and SMU69_RS00935 and SMU69_RS09375 and SMU69_RS05245 and SMU69_RS02705 and SMU69_RS09405 and SMU69_RS09350 and SMU69_RS01735 and SMU69_RS05540 and SMU69_RS03770 and SMU69_RS09330 and SMU69_RS05535 and SMU69_RS06495 and SMU69_RS02950 and SMU69_RS06310 and SMU69_RS09455 and SMU69_RS06020 and SMU69_RS09370 and SMU69_RS08710 and (SMU69_RS06755 or SMU69_RS02710).
- -> RNA transcription in the cytosol. RNA transcription, encoded by SMU69_RS05230 and (SMU69_RS05650 or WP_002262511.1) and SMU69_RS09450 and SMU69_RS03780 and SMU69_RS03785 and SMU69_RS06920 and unknown genes and SMU69_RS02595 and SMU69_RS05985 and SMU69_RS05990 and SMU69_RS04935 and (SMU69_RS06000 or rnc [WP_002266141.1]).
Boundary reactions, cytosol, leaves the system: 2-(Hydroxymethyl)phenol; 5-Methylthio-D-ribose; Hydroquinone; teichuronic acid (GlcA + GalNac, 45 repeating unit).
Boundary reactions, cytosol, both ways: 4,5-dihydroxy-2,3-pentanedione; Produced biomass; Peptidoglycan polymer (n-1 subunits).
Boundary reactions, extracellular space, both ways: meso-2,6-Diaminoheptanedioate; 4-Aminobenzoate; 4-Amino-5-hydroxymethyl-2-methylpyrimidine; 7-Aminoclonazepam; chenodeoxycholate; L-cysteate(1-); Acetate; Acetaldehyde; N-acetyl-D-glucosamine; (R)-Acetoin; Adenine; Adenosylcobalamin; L-alanine; L-alanyl-L-aspartate; L-alanyl-L-glutamine; L-alanyl-L-glutamate; L-alanylglycine; L-alanyl-L-histidine; L-alanyl-L-leucine; L-alanyl-L-threonine; 7-Amino Nitrozepam; L-arabinose; Arbutin; L-arginine; Arsenobetaine; L-aspartate; Biotin; butanesulfonate; benzoate; Benzamide; calcium(2+); Cadmium; cellobiose; L-cysteinylglycine; Chloramphenicol; Choline; Cholate; Choline sulfate; Citrate; Chloride; Carbon dioxide; Co2+; L-Carnitine; crotonobetaine; Cu2+; L-cysteine; Clonazepam; deoxycholic acid; Gemcitabine; 2,2-Difluorodeoxyuridine; glycochenodeoxycholate; Diacetyl; ethanesulfonate; Ethanol; Fe2+; Fe3+; Ferrichrome; Folate; Formate; D-Fructose; D-Galactose; galactitol; D-Glucosamine; gamma-butyrobetaine; glycolaldehyde; glycocholate; D-glucose; L-glutamine; L-glutamate; Glycine; Glycyl-L-asparagine; Glycyl-L-aspartate; glycine betaine; Gly-Cys; Glycyl-L-glutamine; Glycyl-L-glutamate; Glycylleucine; Glycyl-L-methionine; Glycylphenylalanine; Glycylproline; Glycyl-L-tyrosine; Guanine; proton; Water; Hydrogen sulfide; hexanesulfonate; Hg2+; L-histidine; L-isoleucine; Chicory inulin; Isethionic acid; potassium; Kestose (2 fru, 1 glc inulin-type fructo-oligosaccharide); Kestopentaose (4 fru, 1 glc inulin-type fructo-oligosaccharide); Kestotetraose (3 fru, 1 glc inulin-type fructo-oligosaccharide); L-lactate; Lactose; L-leucine; L-lysine; Maltose; Maltohexaose; maltotriose; D-Mannose; mannotriose (beta-1,4); Melibiose; D-Methionine; L-methionine; L-methionyl-L-alanine; L-methionine-R-sulfoxide; L-Methionine Sulfoxide; magnesium; Mn2+; D-Mannitol; 3-(n-Morpholino)Propanesulfonic Acid; methanesulfonate; Nicotinate; Nicotinamide; Nitrosochloramphenicol; Ammonium; NMN; Nitrazepam, Benzalin, Neozepam; O2; Lead; L-phenylalanine; Protoheme; hydrogenphosphate; (R)-Pantothenate; L-proline; Putrescine; Pyridoxamine; Pyridoxine; Ubiquinone-8; Raffinose; Riboflavin; Salicin; D-glucitol; L-serine; sulfate; Spermidine; starch, structure 1 (1,6-{7[1,4-Glc], 4[1,4-Glc]}); starch, structure 2 (1,6-{2[1,4-Glc], [1,4-Glc]}); Stachyose; Succinate; Sucrose; sulfoacetate; Taurine; taurocholate; taurochenodeoxycholate; Taurodeoxycholic acid; Thiamin.
Boundary reactions, extracellular space, both ways: L-threonine; Trehalose; L-tryptophan; L-tyrosine; uracil; L-valine; xylitol; Zinc.